One subsystem of Path2Models BMID000000141697, a genome-scale metabolic model of Blattabacterium sp. (Mastotermes darwiniensis) str. MADAR: 2 reactions and 2 genes.
The model assigns no subsystems; reactions are grouped by the KEGG pathway of their KEGG reaction, so a group may be only a fragment of its pathway. Arrows are two-way because the pipeline did not curate directions.

reaction | equation | compartment | EC | gene rule | PMID
L-Phenylalanine:2-oxoglutarate aminotransferase | 2-oxoglutarate + L-phenylalanine ⇌ keto-phenylpyruvate + L-glutamate | intracellular | 2.6.1.1, 2.6.1.24, 2.6.1.42, 2.6.1.5, 2.6.1.57, 2.6.1.58, 2.6.1.60, 2.6.1.7, 2.6.1.9 | MADAR_159 or MADAR_088 | -
L-phenylalanine:pyruvate aminotransferase | pyruvate + L-phenylalanine ⇌ keto-phenylpyruvate + L-alanine zwitterion | intracellular | 2.6.1.58 | MADAR_088 or MADAR_159 | -

Genes: MADAR_159, MADAR_088

Subsystem: Tropane, piperidine and pyridine alkaloid biosynthesis